Reactions with no subsystem in Pseudomonas aeruginosa (part 1 of 3)
Subsystem of Pseudomonas_aeruginosa_F9670_SEED_model (liaochen1988/Source_code_for_Pseudomonas_Metabolomics_Paper), a genome-scale metabolic model of Pseudomonas aeruginosa. It holds 424 reactions and 328 genes.

reaction | equation | compartment | EC | gene rule | PMID
rxn00390_c0: N-Acyl-L-aspartate amidohydrolase | H2O + N-Acyl-L-aspartate ⇌ L-Aspartate + Carboxylic acid | cytosol_0 | 3.5.1.15 | fig|287.6615.peg.5781 | -
rxn12637_c0: aminopeptidase | H2O + gly-asp-L ⇌ Glycine + L-Aspartate | cytosol_0 | 3.4.13.18 | (fig|287.6615.peg.1372 or fig|287.6615.peg.2326 or fig|287.6615.peg.1706) or fig|287.6615.peg.1177 or fig|287.6615.peg.1957 | -
rxn12846_c0: Gly-Phe aminopeptidase | H2O + Gly-Phe ⇌ Glycine + L-Phenylalanine | cytosol_0 | 3.4.11.2 | (fig|287.6615.peg.1372 or fig|287.6615.peg.2326 or fig|287.6615.peg.1706) or fig|287.6615.peg.1177 or fig|287.6615.peg.1957 | -
rxn12641_c0: aminopeptidase | H2O + L-alanylglycine ⇌ Glycine + L-Alanine | cytosol_0 | 3.4.13.18 | (fig|287.6615.peg.1706 or fig|287.6615.peg.2326 or fig|287.6615.peg.1372) or fig|287.6615.peg.1177 or fig|287.6615.peg.1957 | -
rxn12847_c0: Gly-Try aminopeptidase | H2O + Gly-Tyr ⇌ Glycine + L-Tyrosine | cytosol_0 | 3.4.11.2 | (fig|287.6615.peg.2326 or fig|287.6615.peg.1706 or fig|287.6615.peg.1372) or fig|287.6615.peg.1177 or fig|287.6615.peg.1957 | -
rxn12646_c0: aminopeptidase | H2O + Gly-Gln ⇌ Glycine + L-Glutamine | cytosol_0 | 3.4.13.18 | (fig|287.6615.peg.2326 or fig|287.6615.peg.1706 or fig|287.6615.peg.1372) or fig|287.6615.peg.1177 or fig|287.6615.peg.1957 | -
rxn12844_c0: Gly-Cys aminopeptidase | H2O + Gly-Cys ⇌ Glycine + L-Cysteine | cytosol_0 | 3.4.11.2 | (fig|287.6615.peg.1372 or fig|287.6615.peg.2326 or fig|287.6615.peg.1706) or fig|287.6615.peg.1177 or fig|287.6615.peg.1957 | -
rxn12634_c0: methionyl aminopeptidase | H2O + gly-glu-L ⇌ L-Glutamate + Glycine | cytosol_0 | - | (fig|287.6615.peg.2326 or fig|287.6615.peg.1706 or fig|287.6615.peg.1372) or fig|287.6615.peg.1177 or fig|287.6615.peg.1957 | -
rxn01210_c0: 10-Formyltetrahydrofolate:L-glutamate ligase (ADP-forming) | ATP + L-Glutamate + 10-Formyltetrahydrofolate → ADP + Phosphate + H+ + 10-Formyl-THF-L-glutamate | cytosol_0 | 6.3.2.12, 6.3.2.17 | fig|287.6615.peg.1929 and fig|287.6615.peg.1929 | -
rxn12640_c0: methionyl aminopeptidase | H2O + ala-L-glu-L ⇌ L-Glutamate + L-Alanine | cytosol_0 | - | (fig|287.6615.peg.1706 or fig|287.6615.peg.2326 or fig|287.6615.peg.1372) or fig|287.6615.peg.1177 or fig|287.6615.peg.1957 | -
rxn02339_c0: 4-Hydroxy-L-glutamate:2-oxoglutarate aminotransferase | 2-Oxoglutarate + 4-Hydroxy-L-glutamate ⇌ L-Glutamate + 4-Hydroxy-2-oxoglutarate | cytosol_0 | 2.6.1.23 | fig|287.6615.peg.4600 or fig|287.6615.peg.6355 or fig|287.6615.peg.5842 or fig|287.6615.peg.302 or fig|287.6615.peg.835 | -
rxn02792_c0: gamma glutamyltranspeptidase family protein | L-Glutamate + H+ + L-3-Cyanoalanine → H2O + CO2 + gamma-Glutamyl-3-aminopropiononitrile | cytosol_0 | 2.3.2.2 | fig|287.6615.peg.182 or fig|287.6615.peg.403 or fig|287.6615.peg.3951 | -
rxn00181_c0: ATP:L-glutamate 1-phosphotransferase | ATP + L-Glutamate + H+ ⇌ ADP + L-Glutamyl 1-phosphate | cytosol_0 | 2.7.2.13 | fig|287.6615.peg.608 | -
biomass0: GramNegativeBiomass auto biomass | RNA transcription + 0.00309647 Riboflavin + 0.241799 L-Isoleucine + 0.010648 Diisoheptadecanoylphosphatidylglycerol + 0.0472019 L-Tryptophan + 0.184355 L-Proline + 0.352233 L-Valine + 0.200831 L-Asparagine + 0.00309647 Pyridoxal phosphate + 0.0250106 core oligosaccharide lipid A + 0.00309647 GSH + 0.0108454 dATP + 0.00309647 Cu2+ + 0.0250106 Peptidoglycan polymer (n subunits) + 0.285438 L-Lysine + 0.00309647 2-Demethylmenaquinone 8 + 0.179456 L-Serine + 0.00309647 5-Methyltetrahydrofolate + 0.0108454 TTP + 0.00309647 10-Formyltetrahydrofolate + 0.00309647 Mn2+ + 0.00309647 S-Adenosyl-L-methionine + DNA replication + 0.0211906 dGTP + 0.00309647 Ubiquinone-8 + 0.010648 Stearoylcardiolipin (B. subtilis) + Protein biosynthesis + 0.00309647 Siroheme + 0.00309647 Putrescine + 0.211073 L-Threonine + 0.00309647 Ca2+ + 0.00309647 Mg + 0.00309647 fe3 + 0.010648 Diisoheptadecanoylphosphatidylethanolamine + 0.00309647 FAD + 35.5403 H2O + 0.00309647 NAD + 0.127801 L-Methionine + 0.427934 L-Alanine + 0.010648 phosphatidylethanolamine dioctadecanoyl + 0.010648 Dianteisoheptadecanoylphosphatidylethanolamine + 0.00309647 Zn2+ + 0.0908319 UTP + 0.00309647 Sulfate + 0.010648 Anteisoheptadecanoylcardiolipin (B. subtilis) + 0.154519 L-Phenylalanine + 0.010648 Isoheptadecanoylcardiolipin (B. subtilis) + 0.0211906 dCTP + 0.00309647 Fe2+ + 0.0841036 CTP + 0.010648 Dianteisoheptadecanoylphosphatidylglycerol + 0.375389 L-Leucine + 0.0761465 L-Cysteine + 0.00309647 Cl- + 0.00309647 TPP + 0.00309647 CoA + 0.00309647 Calomide + 0.00309647 K+ + 0.246697 L-Arginine + 0.0792636 L-Histidine + 0.00309647 Menaquinone 8 + 0.0250106 Bactoprenyl diphosphate + 0.00309647 Tetrahydrofolate + 0.219088 L-Glutamate + 0.00309647 NADP + 0.219088 L-Glutamine + 0.00309647 Heme + 40.1102 ATP + 0.00309647 Spermidine + 0.00309647 Co2+ + 0.135407 GTP + 0.50987 Glycine + 0.010648 Phosphatidylglycerol dioctadecanoyl + 0.200831 L-Aspartate + 0.00309647 ACP + 0.120677 L-Tyrosine → 0.00309647 Dimethylbenzimidazole + 39.9969 Phosphate + 0.00309647 apo-ACP + 40 H+ + 0.48459 PPi + 0.0250106 Peptidoglycan polymer (n-1 subunits) + 40 ADP + Biomass + 0.00309647 Cobinamide | cytosol_0 | - | - | -
rxn10199_c0: Peptidoglycan subunit synthesis | Undecaprenyl-diphospho-N-acetylmuramoyl--N-acetylglucosamine-L-ala-D-glu-meso-2-6-diaminopimeloyl-D-ala-D-ala + Peptidoglycan polymer (n-1 subunits) ⇌ Bactoprenyl diphosphate + Peptidoglycan polymer (n subunits) | cytosol_0 | - | fig|287.6615.peg.5552 or fig|287.6615.peg.5943 | -
rxn12644_c0: methionyl aminopeptidase | H2O + ala-L-Thr-L ⇌ L-Alanine + L-Threonine | cytosol_0 | - | (fig|287.6615.peg.2326 or fig|287.6615.peg.1706 or fig|287.6615.peg.1372) or fig|287.6615.peg.1177 or fig|287.6615.peg.1957 | -
rxn12639_c0: aminopeptidase | H2O + Ala-Gln ⇌ L-Alanine + L-Glutamine | cytosol_0 | 3.4.13.18 | (fig|287.6615.peg.1372 or fig|287.6615.peg.1706 or fig|287.6615.peg.2326) or fig|287.6615.peg.1177 or fig|287.6615.peg.1957 | -
rxn12633_c0: aminopeptidase | H2O + ala-L-asp-L ⇌ L-Alanine + L-Aspartate | cytosol_0 | 3.4.13.18 | (fig|287.6615.peg.1372 or fig|287.6615.peg.2326 or fig|287.6615.peg.1706) or fig|287.6615.peg.1177 or fig|287.6615.peg.1957 | -
rxn12642_c0: aminopeptidase | H2O + Ala-His ⇌ L-Alanine + L-Histidine | cytosol_0 | 3.4.13.18 | (fig|287.6615.peg.1372 or fig|287.6615.peg.2326 or fig|287.6615.peg.1706) or fig|287.6615.peg.1177 or fig|287.6615.peg.1957 | -
rxn12636_c0: methionyl aminopeptidase | H2O + H+ + met-L-ala-L ⇌ L-Alanine + L-Methionine | cytosol_0 | - | (fig|287.6615.peg.1372 or fig|287.6615.peg.1706 or fig|287.6615.peg.2326) or fig|287.6615.peg.1177 or fig|287.6615.peg.1957 | -
rxn12635_c0: aminopeptidase | H2O + Gly-Met ⇌ Glycine + L-Methionine | cytosol_0 | 3.4.13.18 | (fig|287.6615.peg.2326 or fig|287.6615.peg.1706 or fig|287.6615.peg.1372) or fig|287.6615.peg.1177 or fig|287.6615.peg.1957 | -
rxn12845_c0: Gly-Leu aminopeptidase | H2O + Gly-Leu ⇌ Glycine + L-Leucine | cytosol_0 | 3.4.11.2 | (fig|287.6615.peg.1372 or fig|287.6615.peg.2326 or fig|287.6615.peg.1706) or fig|287.6615.peg.1177 or fig|287.6615.peg.1957 | -
rxn03094_c0: Glycodeoxycholate amidohydrolase | H2O + Glycodeoxycholate ⇌ Glycine + Deoxycholate | cytosol_0 | 3.5.1.24 | fig|287.6615.peg.6470 or fig|287.6615.peg.4664 or fig|287.6615.peg.6415 or fig|287.6615.peg.5810 or fig|287.6615.peg.6469 | -
rxn12645_c0: methionyl aminopeptidase | H2O + gly-asn-L ⇌ Glycine + L-Asparagine | cytosol_0 | - | (fig|287.6615.peg.1372 or fig|287.6615.peg.1706 or fig|287.6615.peg.2326) or fig|287.6615.peg.1177 or fig|287.6615.peg.1957 | -
rxn03095_c0: Taurodeoxycholate amidohydrolase | H2O + Taurodeoxycholate ⇌ Taurine + Deoxycholate | cytosol_0 | 3.5.1.24 | fig|287.6615.peg.6470 or fig|287.6615.peg.4664 or fig|287.6615.peg.6415 or fig|287.6615.peg.5810 or fig|287.6615.peg.6469 | -
rxn01854_c0: N(alpha)-Benzyloxycarbonyl-L-leucine urethanehydrolase | H2O + H+ + N(alpha)-Benzyloxycarbonyl-L-leucine ⇌ CO2 + L-Leucine + Phenylcarbinol | cytosol_0 | 3.5.1.64 | fig|287.6615.peg.5989 | -
rxn00859_c0: L-Histidinol:NAD+ oxidoreductase | H2O + 2 NAD + L-Histidinol ⇌ 2 NADH + 3 H+ + L-Histidine | cytosol_0 | 1.1.1.23 | fig|287.6615.peg.5142 | -
rxn11585_c0: L-Glutamine:D-glutamyl-peptide 5-glutamyltransferase | L-Glutamine + D-Glutamyl-peptide ⇌ NH3 + 5-L-Glutamyl-D-glutamyl-peptide | cytosol_0 | 2.3.2.1 | fig|287.6615.peg.2181 | -
rxn09310_c0: thiazole phosphate synthesis | ATP + L-Tyrosine + L-Cysteine + 1-deoxy-D-xylulose5-phosphate → H2O + CO2 + PPi + AMP + L-Alanine + 2 H+ + 4-Methyl-5--2-phosphoethyl-thiazole + 4-Hydroxy-benzylalcohol | cytosol_0 | - | unknown gene and fig|287.6615.peg.423 and unknown gene and (fig|287.6615.peg.3319 or fig|287.6615.peg.2090) and unknown genes | -
rxn04989_c0: L phenylalanine tetrahydrobiopterin oxygen oxidoreductase4 hydroxylating | O2 + L-Phenylalanine + Tetrahydrobiopterin → L-Tyrosine + 4a-Hydroxytetrahydrobiopterin | cytosol_0 | 1.14.16.1 | fig|287.6615.peg.4598 | -
rxn03236_c0: 4a-hydroxytetrahydrobiopterin hydro-lyase | 4a-Hydroxytetrahydrobiopterin ⇌ H2O + Dihydrobiopterin | cytosol_0 | 4.2.1.96 | fig|287.6615.peg.4599 | -
rxn05824_c0: Acyl-CoA hydrolase | H2O + Acyl-CoA ⇌ CoA + Carboxylic acid + 2 H+ | cytosol_0 | 3.1.2.18, 3.1.2.19, 3.1.2.20 | fig|287.6615.peg.1283 or fig|287.6615.peg.6450 or fig|287.6615.peg.2383 | -
rxn07056_c0: rxn07056 | H2O + Amide ⇌ NH3 + Carboxylic acid | cytosol_0 | 3.5.1.1, 3.5.1.12, 3.5.1.19 | fig|287.6615.peg.1431 or fig|287.6615.peg.328 | -
rxn03505_c0: Methylenediurea aminohydrolase | 2 H2O + 2 H+ + Methylenediurea ⇌ CO2 + 2 NH3 + N-(Hydroxymethyl)urea | cytosol_0 | 3.5.3.21 | fig|287.6615.peg.4005 | -
rxn03508_c0: N-(Aminomethyl)urea aminohydrolase | H2O + N-(Aminomethyl)urea ⇌ NH3 + N-(Hydroxymethyl)urea | cytosol_0 | 3.5.3.21 | fig|287.6615.peg.4005 | -
rxn05250_c0: FACOAL160(ISO) | ATP + CoA + fa6 → PPi + AMP + fa6coa | cytosol_0 | 6.2.1.3 | fig|287.6615.peg.1147 or fig|287.6615.peg.1736 or fig|287.6615.peg.3090 or fig|287.6615.peg.1735 or fig|287.6615.peg.3805 | -
rxn10219_c0: isohexadecanoyl-1-acylglycerol-3-phosphate O-acyltransferase | fa6coa + 1-isohexadecanoyl-sn-glycerol 3-phosphate → CoA + H+ + 1,2-diisohexadecanoyl-sn-glycerol 3-phosphate | cytosol_0 | 2.3.1.51 | fig|287.6615.peg.400 | -
rxn10225_c0: isohexadecanoyl-phosphatidate cytidylyltransferase | CTP + 1,2-diisohexadecanoyl-sn-glycerol 3-phosphate ⇌ PPi + H+ + CDP-1,2-diisohexadecanoylglycerol | cytosol_0 | 2.7.7.41 | fig|287.6615.peg.1378 or fig|287.6615.peg.2697 | -
rxn10231_c0: isohexadecanoyl-CDPdiacylglycerol-serine O-phosphatidyltransferase | L-Serine + CDP-1,2-diisohexadecanoylglycerol → CMP + 2 H+ + Diisohexadecanoylphosphatidylserine | cytosol_0 | 2.7.8.8 | fig|287.6615.peg.5544 | -
rxn10237_c0: isohexadecanoyl-phosphatidylserine decarboxylase | 2 H+ + Diisohexadecanoylphosphatidylserine ⇌ CO2 + Diisohexadecanoylphosphatidylethanolamine | cytosol_0 | 4.1.1.65 | fig|287.6615.peg.5820 | -
rxn10264_c0: isohexadecanoyl-CDPdiacylglycerol:sn-glycerol-3-phosphate 3-phosphatidyltransferase | Glycerol-3-phosphate + CDP-1,2-diisohexadecanoylglycerol ⇌ CMP + Diisohexadecanoylphosphatidylglycerophosphate | cytosol_0 | 2.7.8.5 | fig|287.6615.peg.2519 | -
rxn10270_c0: isohexadecanoyl-Phosphatidylglycerophosphate phosphohydrolase | H2O + Diisohexadecanoylphosphatidylglycerophosphate → Phosphate + H+ + Diisohexadecanoylphosphatidylglycerol | cytosol_0 | 3.1.3.27 | fig|287.6615.peg.950 | -
rxn10258_c0: isohexadecanoyl-Diacylglycerol kinase | ATP + 1,2-Diisohexadecanoyl-sn-glycerol ⇌ ADP + 1,2-diisohexadecanoyl-sn-glycerol 3-phosphate | cytosol_0 | 2.7.1.107 | fig|287.6615.peg.1426 | -
rxn10210_c0: isohexadecanoyl-glycerol-3-phosphate O-acyltransferase | Glycerol-3-phosphate + fa6coa → CoA + 1-isohexadecanoyl-sn-glycerol 3-phosphate | cytosol_0 | 2.3.1.15 | fig|287.6615.peg.1356 | -
rxn05456_c0: 14-methyl-pentadecanoyl-ACP:[acyl-carrier-protein] transferase | CoA + 2 H+ + 14-methyl-pentadecanoyl-ACP ⇌ fa6coa + ACP | cytosol_0 | 2.3.1.0 | fig|287.6615.peg.237 or fig|287.6615.peg.2079 | -
rxn05457_c0: Acyl carrier protein acetyltransferase | CoA + Myristoyl-ACP ⇌ Myristoyl-CoA + ACP | cytosol_0 | - | fig|287.6615.peg.237 or fig|287.6615.peg.2079 | -
rxn10203_c0: myristoyl-glycerol-3-phosphate O-acyltransferase | Glycerol-3-phosphate + Myristoyl-CoA → CoA + 1-tetradecanoyl-sn-glycerol 3-phosphate | cytosol_0 | 2.3.1.15 | fig|287.6615.peg.1356 | -
rxn08084_c0: 1-tetradecanoyl-sn-glycerol 3-phosphate O-acyltransferase (n-C14:0) | H+ + Myristoyl-ACP + 1-tetradecanoyl-sn-glycerol 3-phosphate → ACP + 1,2-ditetradecanoyl-sn-glycerol 3-phosphate | cytosol_0 | 2.3.1.51 | fig|287.6615.peg.400 | -
rxn05459_c0: stearyl-ACP:[acyl-carrier-protein] transferase | CoA + H+ + Octodecanoyl-ACP ⇌ strcoa + ACP | cytosol_0 | 2.3.1.3 | fig|287.6615.peg.237 or fig|287.6615.peg.2079 | -
rxn10213_c0: stearoyl-1-acylglycerol-3-phosphate O-acyltransferase | H+ + strcoa + 1-octadecanoyl-sn-glycerol 3-phosphate → CoA + 1,2-dioctadecanoyl-sn-glycerol 3-phosphate | cytosol_0 | 2.3.1.51 | fig|287.6615.peg.400 | -
rxn08311_c0: CDP-diacylglycerol synthetase (n-C18:0) | CTP + 1,2-dioctadecanoyl-sn-glycerol 3-phosphate ⇌ PPi + H+ + CDP-1,2-dioctadecanoylglycerol | cytosol_0 | 2.7.7.41 | fig|287.6615.peg.1378 or fig|287.6615.peg.2697 | -
rxn09210_c0: Phosphatidylserine syntase (n-C18:0) | L-Serine + CDP-1,2-dioctadecanoylglycerol → CMP + 2 H+ + phosphatidylserine dioctadecanoyl | cytosol_0 | 2.7.8.8 | fig|287.6615.peg.5544 | -
rxn09202_c0: Phosphatidylserine decarboxylase (n-C18:0) | 2 H+ + phosphatidylserine dioctadecanoyl ⇌ CO2 + phosphatidylethanolamine dioctadecanoyl | cytosol_0 | 4.1.1.65 | fig|287.6615.peg.5820 | -
rxn09113_c0: Phosphatidylglycerol synthase (n-C18:0) | Glycerol-3-phosphate + CDP-1,2-dioctadecanoylglycerol ⇌ CMP + Phosphatidylglycerophosphate dioctadecanoyl | cytosol_0 | 2.7.8.5 | fig|287.6615.peg.2519 | -
rxn09106_c0: phosphatidylglycerol phosphate phosphatase (n-C18:0) | H2O + Phosphatidylglycerophosphate dioctadecanoyl → Phosphate + H+ + Phosphatidylglycerol dioctadecanoyl | cytosol_0 | 3.1.3.27 | fig|287.6615.peg.950 | -
rxn10336_c0: stearoyl-cardiolipin synthase | 2 Phosphatidylglycerol dioctadecanoyl → Stearoylcardiolipin (B. subtilis) + Glycerol | cytosol_0 | - | unknown gene | -
rxn08299_c0: diacylglycerol kinase (n-C18:0) | ATP + 1,2-Diacyl-sn-glycerol dioctadecanoyl ⇌ ADP + 1,2-dioctadecanoyl-sn-glycerol 3-phosphate | cytosol_0 | 2.7.1.107 | fig|287.6615.peg.1426 | -
rxn05453_c0: 13-methyl-tetra-decanoyl-ACP:[acyl-carrier-protein] transferase | CoA + 2 H+ + 13-methyl-tetra-decanoyl-ACP ⇌ fa3coa + ACP | cytosol_0 | 2.3.1.0 | fig|287.6615.peg.2079 or fig|287.6615.peg.237 | -
rxn10208_c0: isopentadecanoyl-glycerol-3-phosphate O-acyltransferase | Glycerol-3-phosphate + fa3coa → CoA + 1-isopentadecanoyl-sn-glycerol 3-phosphate | cytosol_0 | 2.3.1.15 | fig|287.6615.peg.1356 | -
rxn10217_c0: isopentadecanoyl-1-acylglycerol-3-phosphate O-acyltransferase | fa3coa + 1-isopentadecanoyl-sn-glycerol 3-phosphate → CoA + H+ + 1,2-diisopentadecanoyl-sn-glycerol 3-phosphate | cytosol_0 | 2.3.1.51 | fig|287.6615.peg.400 | -
rxn10256_c0: isopentadecanoyl-Diacylglycerol kinase | ATP + 1,2-Diisopentadecanoyl-sn-glycerol ⇌ ADP + 1,2-diisopentadecanoyl-sn-glycerol 3-phosphate | cytosol_0 | 2.7.1.107 | fig|287.6615.peg.1426 | -
rxn10223_c0: isopentadecanoyl-phosphatidate cytidylyltransferase | CTP + 1,2-diisopentadecanoyl-sn-glycerol 3-phosphate ⇌ PPi + H+ + CDP-1,2-diisopentadecanoylglycerol | cytosol_0 | 2.7.7.41 | fig|287.6615.peg.1378 or fig|287.6615.peg.2697 | -
rxn10262_c0: isopentadecanoyl-CDPdiacylglycerol:sn-glycerol-3-phosphate 3-phosphatidyltransferase | Glycerol-3-phosphate + CDP-1,2-diisopentadecanoylglycerol ⇌ CMP + Diisopentadecanoylphosphatidylglycerophosphate | cytosol_0 | 2.7.8.5 | fig|287.6615.peg.2519 | -
rxn10268_c0: isopentadecanoyl-Phosphatidylglycerophosphate phosphohydrolase | H2O + Diisopentadecanoylphosphatidylglycerophosphate → Phosphate + H+ + Diisopentadecanoylphosphatidylglycerol | cytosol_0 | 3.1.3.27 | fig|287.6615.peg.950 | -
rxn10229_c0: isopentadecanoyl-CDPdiacylglycerol-serine O-phosphatidyltransferase | L-Serine + CDP-1,2-diisopentadecanoylglycerol → CMP + 2 H+ + Diisopentadecanoylphosphatidylserine | cytosol_0 | 2.7.8.8 | fig|287.6615.peg.5544 | -
rxn10235_c0: isopentadecanoyl-phosphatidylserine decarboxylase | 2 H+ + Diisopentadecanoylphosphatidylserine ⇌ CO2 + Diisopentadecanoylphosphatidylethanolamine | cytosol_0 | 4.1.1.65 | fig|287.6615.peg.5820 | -
rxn05358_c0: 2-methylbutanoyl-CoA:[acyl-carrier-protein] transferase | 2-Methylbutyryl-CoA + ACP ⇌ CoA + H+ + 2-methylbutyryl-ACP | cytosol_0 | 2.3.1.0 | fig|287.6615.peg.2079 or fig|287.6615.peg.237 | -
rxn05359_c0: 4-methyl-3-oxo-hexanoyl-ACP:malonyl-[acyl-carrier-protein] C-acyltransferase (decarboxylating) | Malonyl-acyl-carrierprotein- + 2-methylbutyryl-ACP → CO2 + ACP + 4-methyl-3-oxo-hexanoyl-ACP | cytosol_0 | 2.3.1.0 | (fig|287.6615.peg.3918 or fig|287.6615.peg.2083) and fig|287.6615.peg.1696 | -
rxn05408_c0: 2-methylpropionyl-CoA:[acyl-carrier-protein] transferase | Isobutyryl-CoA + ACP ⇌ CoA + H+ + isobutyryl-ACP | cytosol_0 | 2.3.1.0 | fig|287.6615.peg.237 or fig|287.6615.peg.2079 | -
rxn05409_c0: 2-methylpropionyl-ACP:malonyl-[acyl-carrier-protein] C-acyltransferase (decarboxylating) | Malonyl-acyl-carrierprotein- + isobutyryl-ACP → CO2 + ACP + 4-methyl-3-oxo-pentanoyl-ACP | cytosol_0 | 2.3.1.0 | fig|287.6615.peg.1696 and (fig|287.6615.peg.2083 or fig|287.6615.peg.3918) | -
rxn05452_c0: 14-methyl-hexa-decanoyl-ACP:[acyl-carrier-protein] transferase | CoA + 2 H+ + 14-methyl-hexa-decanoyl-ACP ⇌ fa12coa + ACP | cytosol_0 | 2.3.1.0 | fig|287.6615.peg.237 or fig|287.6615.peg.2079 | -
rxn10215_c0: anteisoheptadecanoyl-1-acylglycerol-3-phosphate O-acyltransferase | fa12coa + 1-anteisoheptadecanoyl-sn-glycerol 3-phosphate → CoA + H+ + 1,2-dianteisoheptadecanoyl-sn-glycerol 3-phosphate | cytosol_0 | 2.3.1.51 | fig|287.6615.peg.400 | -
rxn10254_c0: anteisoheptadecanoyl-Diacylglycerol kinase | ATP + 1,2-Dianteisoheptadecanoyl-sn-glycerol ⇌ ADP + 1,2-dianteisoheptadecanoyl-sn-glycerol 3-phosphate | cytosol_0 | 2.7.1.107 | fig|287.6615.peg.1426 | -
rxn10221_c0: anteisoheptadecanoyl-phosphatidate cytidylyltransferase | CTP + 1,2-dianteisoheptadecanoyl-sn-glycerol 3-phosphate ⇌ PPi + H+ + CDP-1,2-dianteisoheptadecanoylglycerol | cytosol_0 | 2.7.7.41 | fig|287.6615.peg.2697 or fig|287.6615.peg.1378 | -
rxn10227_c0: anteisoheptadecanoyl-CDPdiacylglycerol-serine O-phosphatidyltransferase | L-Serine + CDP-1,2-dianteisoheptadecanoylglycerol → CMP + 2 H+ + Dianteisoheptadecanoylphosphatidylserine | cytosol_0 | 2.7.8.8 | fig|287.6615.peg.5544 | -
rxn10233_c0: anteisoheptadecanoyl-phosphatidylserine decarboxylase | 2 H+ + Dianteisoheptadecanoylphosphatidylserine ⇌ CO2 + Dianteisoheptadecanoylphosphatidylethanolamine | cytosol_0 | 4.1.1.65 | fig|287.6615.peg.5820 | -
rxn10260_c0: anteisoheptadecanoyl-CDPdiacylglycerol:sn-glycerol-3-phosphate 3-phosphatidyltransferase | Glycerol-3-phosphate + CDP-1,2-dianteisoheptadecanoylglycerol ⇌ CMP + Dianteisoheptadecanoylphosphatidylglycerophosphate | cytosol_0 | 2.7.8.5 | fig|287.6615.peg.2519 | -
rxn10266_c0: anteisoheptadecanoyl-Phosphatidylglycerophosphate phosphohydrolase | H2O + Dianteisoheptadecanoylphosphatidylglycerophosphate → Phosphate + H+ + Dianteisoheptadecanoylphosphatidylglycerol | cytosol_0 | 3.1.3.27 | fig|287.6615.peg.950 | -
rxn10338_c0: anteisoheptadecanoyl-cardiolipin synthase | 2 Dianteisoheptadecanoylphosphatidylglycerol → Anteisoheptadecanoylcardiolipin (B. subtilis) + Glycerol | cytosol_0 | - | unknown gene | -
rxn10206_c0: anteisoheptadecanoyl-glycerol-3-phosphate O-acyltransferase | Glycerol-3-phosphate + fa12coa → CoA + 1-anteisoheptadecanoyl-sn-glycerol 3-phosphate | cytosol_0 | 2.3.1.15 | fig|287.6615.peg.1356 | -
rxn05451_c0: 12-methyl-tetra-decanoyl-ACP:[acyl-carrier-protein] transferase | CoA + 2 H+ + 12-methyl-tetra-decanoyl-ACP ⇌ fa4coa + ACP | cytosol_0 | 2.3.1.0 | fig|287.6615.peg.2079 or fig|287.6615.peg.237 | -
rxn10209_c0: anteisopentadecanoyl-glycerol-3-phosphate O-acyltransferase | Glycerol-3-phosphate + fa4coa → CoA + 1-anteisopentadecanoyl-sn-glycerol 3-phosphate | cytosol_0 | 2.3.1.15 | fig|287.6615.peg.1356 | -
rxn10218_c0: anteisopentadecanoyl-1-acylglycerol-3-phosphate O-acyltransferase | fa4coa + 1-anteisopentadecanoyl-sn-glycerol 3-phosphate → CoA + H+ + 1,2-dianteisopentadecanoyl-sn-glycerol 3-phosphate | cytosol_0 | 2.3.1.51 | fig|287.6615.peg.400 | -
rxn10224_c0: anteisopentadecanoyl-phosphatidate cytidylyltransferase | CTP + 1,2-dianteisopentadecanoyl-sn-glycerol 3-phosphate ⇌ PPi + H+ + CDP-1,2-dianteisopentadecanoylglycerol | cytosol_0 | 2.7.7.41 | fig|287.6615.peg.1378 or fig|287.6615.peg.2697 | -
rxn10230_c0: anteisopentadecanoyl-CDPdiacylglycerol-serine O-phosphatidyltransferase | L-Serine + CDP-1,2-dianteisopentadecanoylglycerol → CMP + 2 H+ + Dianteisopentadecanoylphosphatidylserine | cytosol_0 | 2.7.8.8 | fig|287.6615.peg.5544 | -
rxn10236_c0: anteisopentadecanoyl-phosphatidylserine decarboxylase | 2 H+ + Dianteisopentadecanoylphosphatidylserine ⇌ CO2 + Dianteisopentadecanoylphosphatidylethanolamine | cytosol_0 | 4.1.1.65 | fig|287.6615.peg.5820 | -
rxn10263_c0: anteisopentadecanoyl-CDPdiacylglycerol:sn-glycerol-3-phosphate 3-phosphatidyltransferase | Glycerol-3-phosphate + CDP-1,2-dianteisopentadecanoylglycerol ⇌ CMP + Dianteisopentadecanoylphosphatidylglycerophosphate | cytosol_0 | 2.7.8.5 | fig|287.6615.peg.2519 | -
rxn10269_c0: anteisopentadecanoyl-Phosphatidylglycerophosphate phosphohydrolase | H2O + Dianteisopentadecanoylphosphatidylglycerophosphate → Phosphate + H+ + Dianteisopentadecanoylphosphatidylglycerol | cytosol_0 | 3.1.3.27 | fig|287.6615.peg.950 | -
rxn10257_c0: anteisopentadecanoyl-Diacylglycerol kinase | ATP + 1,2-Dianteisopentadecanoyl-sn-glycerol ⇌ ADP + 1,2-dianteisopentadecanoyl-sn-glycerol 3-phosphate | cytosol_0 | 2.7.1.107 | fig|287.6615.peg.1426 | -
rxn05455_c0: 12-methyl-tridecanoyl-ACP:[acyl-carrier-protein] transferase | CoA + 2 H+ + 12-methyl-tridecanoyl-ACP ⇌ fa1coa + ACP | cytosol_0 | 2.3.1.0 | fig|287.6615.peg.237 or fig|287.6615.peg.2079 | -
rxn10216_c0: isotetradecanoyl-1-acylglycerol-3-phosphate O-acyltransferase | fa1coa + 1-isotetradecanoyl-sn-glycerol 3-phosphate → CoA + H+ + 1,2-diisotetradecanoyl-sn-glycerol 3-phosphate | cytosol_0 | 2.3.1.51 | fig|287.6615.peg.400 | -
rxn10222_c0: isotetradecanoyl-phosphatidate cytidylyltransferase | CTP + 1,2-diisotetradecanoyl-sn-glycerol 3-phosphate ⇌ PPi + H+ + CDP-1,2-diisotetradecanoylglycerol | cytosol_0 | 2.7.7.41 | fig|287.6615.peg.2697 or fig|287.6615.peg.1378 | -
rxn10228_c0: isotetradecanoyl-CDPdiacylglycerol-serine O-phosphatidyltransferase | L-Serine + CDP-1,2-diisotetradecanoylglycerol → CMP + 2 H+ + Diisotetradecanoylphosphatidylserine | cytosol_0 | 2.7.8.8 | fig|287.6615.peg.5544 | -
rxn10234_c0: isotetradecanoyl-phosphatidylserine decarboxylase | 2 H+ + Diisotetradecanoylphosphatidylserine ⇌ CO2 + Diisotetradecanoylphosphatidylethanolamine | cytosol_0 | 4.1.1.65 | fig|287.6615.peg.5820 | -
rxn10261_c0: isotetradecanoyl-CDPdiacylglycerol:sn-glycerol-3-phosphate 3-phosphatidyltransferase | Glycerol-3-phosphate + CDP-1,2-diisotetradecanoylglycerol ⇌ CMP + Diisotetradecanoylphosphatidylglycerophosphate | cytosol_0 | 2.7.8.5 | fig|287.6615.peg.2519 | -
rxn10267_c0: isotetradecanoyl-Phosphatidylglycerophosphate phosphohydrolase | H2O + Diisotetradecanoylphosphatidylglycerophosphate → Phosphate + H+ + Diisotetradecanoylphosphatidylglycerol | cytosol_0 | 3.1.3.27 | fig|287.6615.peg.950 | -
rxn10255_c0: isotetradecanoyl-Diacylglycerol kinase | ATP + 1,2-Diisotetradecanoyl-sn-glycerol ⇌ ADP + 1,2-diisotetradecanoyl-sn-glycerol 3-phosphate | cytosol_0 | 2.7.1.107 | fig|287.6615.peg.1426 | -
rxn10207_c0: isotetradecanoyl-glycerol-3-phosphate O-acyltransferase | Glycerol-3-phosphate + fa1coa → CoA + 1-isotetradecanoyl-sn-glycerol 3-phosphate | cytosol_0 | 2.3.1.15 | fig|287.6615.peg.1356 | -
rxn05454_c0: 15-methyl-hexa-decanoyl-ACP:[acyl-carrier-protein] transferase | CoA + 2 H+ + 15-methyl-hexa-decanoyl-ACP ⇌ fa11coa + ACP | cytosol_0 | 2.3.1.0 | fig|287.6615.peg.237 or fig|287.6615.peg.2079 | -
rxn10205_c0: isoheptadecanoyl-glycerol-3-phosphate O-acyltransferase | Glycerol-3-phosphate + fa11coa → CoA + 1-isoheptadecanoyl-sn-glycerol 3-phosphate | cytosol_0 | 2.3.1.15 | fig|287.6615.peg.1356 | -
rxn10214_c0: isoheptadecanoyl-1-acylglycerol-3-phosphate O-acyltransferase | fa11coa + 1-isoheptadecanoyl-sn-glycerol 3-phosphate → CoA + H+ + 1,2-diisoheptadecanoyl-sn-glycerol 3-phosphate | cytosol_0 | 2.3.1.51 | fig|287.6615.peg.400 | -
rxn10253_c0: isoheptadecanoyl-Diacylglycerol kinase | ATP + 1,2-Diisoheptadecanoyl-sn-glycerol ⇌ ADP + 1,2-diisoheptadecanoyl-sn-glycerol 3-phosphate | cytosol_0 | 2.7.1.107 | fig|287.6615.peg.1426 | -
rxn10220_c0: isoheptadecanoyl-phosphatidate cytidylyltransferase | CTP + 1,2-diisoheptadecanoyl-sn-glycerol 3-phosphate ⇌ PPi + H+ + CDP-1,2-diisoheptadecanoylglycerol | cytosol_0 | 2.7.7.41 | fig|287.6615.peg.1378 or fig|287.6615.peg.2697 | -
rxn10226_c0: isoheptadecanoyl-CDPdiacylglycerol-serine O-phosphatidyltransferase | L-Serine + CDP-1,2-diisoheptadecanoylglycerol → CMP + 2 H+ + Diisoheptadecanoylphosphatidylserine | cytosol_0 | 2.7.8.8 | fig|287.6615.peg.5544 | -
rxn10232_c0: isoheptadecanoyl-phosphatidylserine decarboxylase | 2 H+ + Diisoheptadecanoylphosphatidylserine ⇌ CO2 + Diisoheptadecanoylphosphatidylethanolamine | cytosol_0 | 4.1.1.65 | fig|287.6615.peg.5820 | -
rxn10259_c0: isoheptadecanoyl-CDPdiacylglycerol:sn-glycerol-3-phosphate 3-phosphatidyltransferase | Glycerol-3-phosphate + CDP-1,2-diisoheptadecanoylglycerol ⇌ CMP + Diisoheptadecanoylphosphatidylglycerophosphate | cytosol_0 | 2.7.8.5 | fig|287.6615.peg.2519 | -
rxn10265_c0: isoheptadecanoyl-Phosphatidylglycerophosphate phosphohydrolase | H2O + Diisoheptadecanoylphosphatidylglycerophosphate → Phosphate + H+ + Diisoheptadecanoylphosphatidylglycerol | cytosol_0 | 3.1.3.27 | fig|287.6615.peg.950 | -
rxn10337_c0: isoheptadecanoyl-cardiolipin synthase | 2 Diisoheptadecanoylphosphatidylglycerol → Glycerol + Isoheptadecanoylcardiolipin (B. subtilis) | cytosol_0 | - | unknown gene | -
rxn05383_c0: 3-methylbutanoyl-CoA:[acyl-carrier-protein] transferase | Isovaleryl-CoA + ACP ⇌ CoA + H+ + isovaleryl-ACP | cytosol_0 | 2.3.1.0 | fig|287.6615.peg.237 or fig|287.6615.peg.2079 | -
rxn05384_c0: 3-methylbutanoyl-ACP:malonyl-[acyl-carrier-protein] C-acyltransferase (decarboxylating) | Malonyl-acyl-carrierprotein- + isovaleryl-ACP → CO2 + ACP + 5-methyl-3-oxo-hexanoyl-ACP | cytosol_0 | 2.3.1.0 | (fig|287.6615.peg.3918 or fig|287.6615.peg.2083) and fig|287.6615.peg.1696 | -
rxn09436_c0: fatty-acyl-ACP synthase (n-C14:0ACP), mitochondrial | ACP + Myristoyl-ACP + CO2 + H2O + 2 NADP → 2 NADPH + Dodecanoyl-ACP + Malonyl-acyl-carrierprotein- + 2 H+ | cytosol_0 | - | unknown gene | -
rxn08083_c0: 1-tetradecanoyl-sn-glycerol 3-phosphate O-acyltransferase (n-C12:0) | H+ + Dodecanoyl-ACP + 1-dodecanoyl-sn-glycerol 3-phosphate → ACP + 1,2-didodecanoyl-sn-glycerol 3-phosphate | cytosol_0 | 2.3.1.51 | fig|287.6615.peg.400 | -
rxn08306_c0: CDP-diacylglycerol synthetase (n-C12:0) | CTP + 1,2-didodecanoyl-sn-glycerol 3-phosphate ⇌ PPi + H+ + CDP-1,2-didodecanoylglycerol | cytosol_0 | 2.7.7.41 | fig|287.6615.peg.1378 or fig|287.6615.peg.2697 | -
rxn09205_c0: Phosphatidylserine syntase (n-C12:0) | L-Serine + CDP-1,2-didodecanoylglycerol → CMP + 2 H+ + phosphatidylserine didodecanoyl | cytosol_0 | 2.7.8.8 | fig|287.6615.peg.5544 | -
rxn09197_c0: Phosphatidylserine decarboxylase (n-C12:0) | 2 H+ + phosphatidylserine didodecanoyl ⇌ CO2 + phosphatidylethanolamine didodecanoyl | cytosol_0 | 4.1.1.65 | fig|287.6615.peg.5820 | -
rxn09108_c0: Phosphatidylglycerol synthase (n-C12:0) | Glycerol-3-phosphate + CDP-1,2-didodecanoylglycerol ⇌ CMP + Phosphatidylglycerophosphate didodecanoyl | cytosol_0 | 2.7.8.5 | fig|287.6615.peg.2519 | -
rxn09101_c0: phosphatidylglycerol phosphate phosphatase (n-C14:0) | H2O + Phosphatidylglycerophosphate didodecanoyl → Phosphate + H+ + Phosphatidylglycerol didodecanoyl | cytosol_0 | 3.1.3.27 | fig|287.6615.peg.950 | -
rxn08294_c0: diacylglycerol kinase (n-C12:0) | ATP + 1,2-Diacyl-sn-glycerol didodecanoyl ⇌ ADP + 1,2-didodecanoyl-sn-glycerol 3-phosphate | cytosol_0 | 2.7.1.107 | fig|287.6615.peg.1426 | -
rxn08546_c0: glycerol-3-phosphate acyltransferase (C12:0) | Glycerol-3-phosphate + Dodecanoyl-ACP → ACP + 1-dodecanoyl-sn-glycerol 3-phosphate | cytosol_0 | 2.3.1.15 | fig|287.6615.peg.1356 | -
rxn08796_c0: Lysophospholipase L1 (2-acylglycerophosphotidate, n-C12:0) (periplasm) | H2O + 1-dodecanoyl-sn-glycerol 3-phosphate ⇌ H+ + Glycerol-3-phosphate + ddca | cytosol_0 | 3.1.1.5 | fig|287.6615.peg.344 or fig|287.6615.peg.1734 or fig|287.6615.peg.345 | -
rxn08817_c0: Lysophospholipase L2 (2-acylglycerophosphotidate, n-C12:0) | H2O + 2-dodecanoyl-sn-glycerol 3-phosphate ⇌ 2 H+ + Glycerol-3-phosphate + ddca | cytosol_0 | 3.1.1.5 | fig|287.6615.peg.1734 or fig|287.6615.peg.344 or fig|287.6615.peg.345 | -
rxn08823_c0: Lysophospholipase L2 (2-acylglycerophosphotidate, n-C18:1) | H2O + 2-octadec-11-enoyl-sn-glycerol 3-phosphate ⇌ 2 H+ + Glycerol-3-phosphate + octadecenoate | cytosol_0 | 3.1.1.5 | fig|287.6615.peg.345 or fig|287.6615.peg.1734 or fig|287.6615.peg.344 | -
rxn08802_c0: Lysophospholipase L1 (2-acylglycerophosphotidate, n-C18:1) (periplasm) | H2O + 1-octadec-11-enoyl-sn-glycerol 3-phosphate ⇌ 2 H+ + Glycerol-3-phosphate + octadecenoate | cytosol_0 | 3.1.1.5 | fig|287.6615.peg.345 or fig|287.6615.peg.344 or fig|287.6615.peg.1734 | -
rxn08799_c0: Lysophospholipase L1 (2-acylglycerophosphotidate, n-C16:0) (periplasm) | H2O + 1-hexadecanoyl-sn-glycerol 3-phosphate ⇌ 2 H+ + Glycerol-3-phosphate + Palmitate | cytosol_0 | 3.1.1.5 | fig|287.6615.peg.345 or fig|287.6615.peg.1734 or fig|287.6615.peg.344 | -
rxn08551_c0: glycerol-3-phosphate acyltransferase (C18:0) | H+ + Glycerol-3-phosphate + Octadecanoyl-ACP → ACP + 1-octadecanoyl-sn-glycerol 3-phosphate | cytosol_0 | 2.3.1.15 | fig|287.6615.peg.1356 | -
rxn08801_c0: Lysophospholipase L1 (2-acylglycerophosphotidate, n-C18:0) (periplasm) | H2O + 1-octadecanoyl-sn-glycerol 3-phosphate ⇌ H+ + Glycerol-3-phosphate + ocdca | cytosol_0 | 3.1.1.5 | fig|287.6615.peg.1734 or fig|287.6615.peg.344 or fig|287.6615.peg.345 | -
rxn09111_c0: Phosphatidylglycerol synthase (n-C16:0) | Glycerol-3-phosphate + CDP-1,2-dihexadecanoylglycerol ⇌ CMP + Phosphatidylglycerophosphate dihexadecanoyl | cytosol_0 | 2.7.8.5 | fig|287.6615.peg.2519 | -
rxn09104_c0: phosphatidylglycerol phosphate phosphatase (n-C16:0) | H2O + Phosphatidylglycerophosphate dihexadecanoyl → Phosphate + H+ + Phosphatidylglycerol dihexadecanoyl | cytosol_0 | 3.1.3.27 | fig|287.6615.peg.950 | -
rxn09114_c0: Phosphatidylglycerol synthase (n-C18:1) | Glycerol-3-phosphate + CDP-1,2-dioctadec-11-enoylglycerol ⇌ CMP + Phosphatidylglycerophosphate dioctadec-11-enoyl | cytosol_0 | 2.7.8.5 | fig|287.6615.peg.2519 | -
rxn09107_c0: phosphatidylglycerol phosphate phosphatase (n-C18:1) | H2O + Phosphatidylglycerophosphate dioctadec-11-enoyl → Phosphate + H+ + Phosphatidylglycerol dioctadec-11-enoyl | cytosol_0 | 3.1.3.27 | fig|287.6615.peg.950 | -
rxn08822_c0: Lysophospholipase L2 (2-acylglycerophosphotidate, n-C18:0) | H2O + 2-octadecanoyl-sn-glycerol 3-phosphate ⇌ 2 H+ + Glycerol-3-phosphate + ocdca | cytosol_0 | 3.1.1.5 | fig|287.6615.peg.345 or fig|287.6615.peg.344 or fig|287.6615.peg.1734 | -
rxn14017_c0: sn-glycerol 3-phosphate:ubiquinone oxidoreductase | Glycerol-3-phosphate + Q ⇌ Glycerone-phosphate + QH2 | cytosol_0 | 1.1.5.3 | fig|287.6615.peg.5859 | -
rxn14229_c0: sn-glycerol 3-phosphate:quinone oxidoreductase | Glycerol-3-phosphate + Chinone ⇌ Glycerone-phosphate + Quinol | cytosol_0 | 1.1.5.3 | fig|287.6615.peg.5859 | -
rxn00743_c0: Glycerone phosphate phosphohydrolase (alkaline optimum) | H2O + Glycerone-phosphate → Phosphate + Glycerone | cytosol_0 | 3.1.3.1, 3.1.3.2 | fig|287.6615.peg.1740 | -
rxn08821_c0: Lysophospholipase L2 (2-acylglycerophosphotidate, n-C16:1) | H2O + 2-hexadec-9-enoyl-sn-glycerol 3-phosphate ⇌ 2 H+ + Glycerol-3-phosphate + hexadecenoate | cytosol_0 | 3.1.1.5 | fig|287.6615.peg.344 or fig|287.6615.peg.1734 or fig|287.6615.peg.345 | -
rxn08557_c0: glycerol-3-phosphate dehydrogenase (menaquinone-8) | Glycerol-3-phosphate + Menaquinone 8 → Glycerone-phosphate + Menaquinol 8 | cytosol_0 | 1.1.99.5 | fig|287.6615.peg.1447 or fig|287.6615.peg.2019 | -